SRR9219862.asm1 (Gibbons-Lab/2021_microbiome_course_data): Terpenoid backbone biosynthesis
Organism: an organism or community that the file does not name
6 reactions and 4 genes.
The model file names no subsystems; reactions are grouped by the subsystem or pathway that their identifiers have in BiGG, VMH, KEGG or MetaCyc, so a group may be only a fragment of its pathway.

1. MECDPDH4E
   2-C-methyl-D-erythritol 2,4-cyclodiphosphate + Reduced ferredoxin + H+ <-> Oxidized ferredoxin + 1-hydroxy-2-methyl-2-(E)-butenyl 4-diphosphate + H2O  (cytosol)
   Genes: k141_1080_292

2. 1-hydroxy-2-methyl-2-(E)-butenyl 4-diphosphate reductase (dmpp), EC 1.17.1.2
   1-hydroxy-2-methyl-2-(E)-butenyl 4-diphosphate + H+ + Nicotinamide adenine dinucleotide phosphate - reduced -> Dimethylallyl diphosphate + H2O + Nicotinamide adenine dinucleotide phosphate  (cytosol)
   Genes: k141_337_17

3. 1-hydroxy-2-methyl-2-(E)-butenyl 4-diphosphate reductase (ipdp), EC 1.17.1.2
   1-hydroxy-2-methyl-2-(E)-butenyl 4-diphosphate + H+ + Nicotinamide adenine dinucleotide phosphate - reduced -> H2O + Isopentenyl diphosphate + Nicotinamide adenine dinucleotide phosphate  (cytosol)
   Genes: k141_337_17

4. Geranylgeranyltranstransferase, EC 2.5.1.81
   Geranylgeranyl diphosphate + Isopentenyl diphosphate -> All trans Pentaprenyl diphosphate + Diphosphate  (cytosol)
   Genes: k141_75_54 or k141_992_131

5. Trans pentaprenyltranstransferase, EC 2.5.1.-
   Isopentenyl diphosphate + All trans Pentaprenyl diphosphate -> All trans Hexaprenyl diphosphate + Diphosphate  (cytosol)
   Genes: k141_992_131

6. 2C-methyl-D-erythritol 2,4 cyclodiphosphate dehydratase
   2-C-methyl-D-erythritol 2,4-cyclodiphosphate + Nicotinamide adenine dinucleotide phosphate - reduced -> 1-hydroxy-2-methyl-2-(E)-butenyl 4-diphosphate + H2O + Nicotinamide adenine dinucleotide phosphate  (cytosol)
   Genes: k141_1080_292